One subsystem of MEint2729 (celawson87/reverseEcology), a genome-scale metabolic model of an organism or community that the file does not name: 11 reactions and 17 genes.
The model file names no subsystems; reactions are grouped by the subsystem or pathway that their identifiers have in BiGG, VMH, KEGG or MetaCyc, so a group may be only a fragment of its pathway.

1. Imidazole acetaldehyde:NAD+ oxidoreductase, EC 1.2.1.3
   H2O + NAD + Imidazole acetaldehyde -> NADH + 2 H+ + 4-Imidazoleacetate  (cytosol)
   Genes: MEint2729_CDS_2581 or MEint2729_CDS_3247

2. 5-Amino-2-oxopentanoate:2-oxoglutarate aminotransferase, EC 2.6.1.9
   2-Oxoglutarate + L-histidinol-phosphate <-> L-Glutamate + imidazole acetol-phosphate  (cytosol)
   Genes: (MEint2729_CDS_2833 or MEint2729_CDS_3228) and unknown gene

3. 5-Formiminotetrahydrofolate:L-glutamate N-formiminotransferase, EC 2.1.2.5
   L-Glutamate + 5-Formiminotetrahydrofolate <-> Tetrahydrofolate + N-Formimino-L-glutamate  (cytosol)
   Genes: MEint2729_CDS_2172

4. L-Histidinol:NAD+ oxidoreductase, EC 1.1.1.23
   NAD + L-Histidinol <-> NADH + H+ + L-Histidinal  (cytosol)
   Genes: MEint2729_CDS_3203

5. L-Histidinal:NAD+ oxidoreductase, EC 1.1.1.23
   H2O + NAD + L-Histidinal -> NADH + 2 H+ + L-Histidine  (cytosol)
   Genes: MEint2729_CDS_3203

6. 1-(5-Phospho-D-ribosyl)-ATP:pyrophosphate phosphoribosyl-transferase, EC 2.4.2.17
   ATP + PRPP -> PPi + Phosphoribosyl-ATP  (cytosol)
   Genes: MEint2729_CDS_2487

7. Phosphoribosyl-ATP pyrophosphohydrolase, EC 3.6.1.31
   H2O + Phosphoribosyl-ATP -> PPi + Phosphoribosyl-AMP  (cytosol)
   Genes: unknown gene and (MEint2729_CDS_2839 or MEint2729_CDS_3234)

8. 1-(5-phospho-D-ribosyl)-AMP 1,6-hydrolase, EC 3.5.4.19
   H2O + Phosphoribosyl-AMP <-> phosphoribosylformiminoaicar-phosphate  (cytosol)
   Genes: unknown gene and (MEint2729_CDS_2839 or MEint2729_CDS_3234)

9. N-(5'-Phospho-D-ribosylformimino)-5-amino-1-, EC 5.3.1.16
   phosphoribosylformiminoaicar-phosphate <-> phosphoribulosylformimino-AICAR-phosphate  (cytosol)
   Genes: MEint2729_CDS_2836 or MEint2729_CDS_3231

10. Imidazole-glycerol-3-phosphate synthase, EC 2.4.2.-, 4.1.3.-, 4.3.2.10
   L-Glutamine + phosphoribulosylformimino-AICAR-phosphate -> L-Glutamate + H+ + D-erythro-imidazol-glycerol-phosphate + AICAR  (cytosol)
   Genes: (MEint2729_CDS_2837 or MEint2729_CDS_3232) and (MEint2729_CDS_2835 or MEint2729_CDS_3230)

11. D-erythro-1-(Imidazol-4-yl)glycerol 3-phosphate hydro-lyase, EC 4.2.1.19
   D-erythro-imidazol-glycerol-phosphate -> H2O + imidazole acetol-phosphate  (cytosol)
   Genes: MEint2729_CDS_3229 or MEint2729_CDS_2834

Genes: MEint2729_CDS_2581, MEint2729_CDS_3247, MEint2729_CDS_2839, MEint2729_CDS_3234, MEint2729_CDS_2836, MEint2729_CDS_3231, MEint2729_CDS_2833, MEint2729_CDS_3228, MEint2729_CDS_2172, MEint2729_CDS_3203, MEint2729_CDS_3229, MEint2729_CDS_2834, MEint2729_CDS_2487, MEint2729_CDS_2837, MEint2729_CDS_3232, MEint2729_CDS_2835, MEint2729_CDS_3230

Subsystem: Histidine metabolism